# Microbial metabolism in diverse environments - Brevibacillus sp. NSP2.1
KEGG pathway brep01120
Organism: Brevibacillus sp. NSP2.1 (Prokaryotes > Bacteria > Bacilli > Brevibacillus)
Derived from the reference map by orthology, which does not show that the pathway is active here.
Only part of this genome's gene assignments is listed here.
Class: Pathway map

Pentose phosphate pathway (Pentose phosphate cycle) (module M00004, partly present)
1) beta-D-Glucose 6-phosphate <=> D-Glucono-1,5-lactone 6-phosphate. beta-D-Glucose 6-phosphate + NADP+ <=> D-Glucono-1,5-lactone 6-phosphate + NADPH + H+ (R02736, EC 1.1.1.363, 1.1.1.49). Catalysed by glucose-6-phosphate 1-dehydrogenase: M655_010665. Alternatively: beta-D-Glucose 6-phosphate + NAD+ <=> D-Glucono-1,5-lactone 6-phosphate + NADH + H+ (R10907, EC 1.1.1.363). Catalysed by glucose-6-phosphate 1-dehydrogenase: M655_010665.
2) D-Glucono-1,5-lactone 6-phosphate <=> 6-Phospho-D-gluconate. Reaction R02035.
3) 6-Phospho-D-gluconate <=> D-Ribulose 5-phosphate. 6-Phospho-D-gluconate + NADP+ <=> D-Ribulose 5-phosphate + CO2 + NADPH + H+ (R01528, EC 1.1.1.44). Catalysed by 6-phosphogluconate dehydrogenase: gnd (M655_014030). Alternatively: 6-Phospho-D-gluconate + NAD+ <=> D-Ribulose 5-phosphate + CO2 + NADH + H+ (R10221, EC 1.1.1.343). Catalysed by 6-phosphogluconate dehydrogenase: gnd.
4) D-Ribulose 5-phosphate <=> D-Xylulose 5-phosphate. Reaction R01529.
5) From the product of step 3: D-Ribulose 5-phosphate <=> D-Ribose 5-phosphate. D-Ribose 5-phosphate <=> D-Ribulose 5-phosphate (R01056, EC 5.3.1.6). Catalysed by ribose 5-phosphate isomerase B: rpiB (M655_002585).
6) D-Ribose 5-phosphate + D-Xylulose 5-phosphate <=> Sedoheptulose 7-phosphate + D-Glyceraldehyde 3-phosphate. Reaction R01641.
7) Sedoheptulose 7-phosphate + D-Glyceraldehyde 3-phosphate <=> D-Erythrose 4-phosphate + D-Fructose 6-phosphate (R08575, EC 2.2.1.2). Catalysed by transaldolase: fsa (M655_002500).
8) D-Erythrose 4-phosphate + D-Xylulose 5-phosphate <=> D-Fructose 6-phosphate + D-Glyceraldehyde 3-phosphate. Reaction R01067.
9) D-Fructose 6-phosphate <=> alpha-D-Glucose 6-phosphate. alpha-D-Glucose 6-phosphate <=> D-Fructose 6-phosphate (R13199, EC 5.3.1.9). Catalysed by glucose-6-phosphate isomerase: M655_022870.
10) alpha-D-Glucose 6-phosphate <=> beta-D-Glucose 6-phosphate (R02739, EC 5.3.1.9). Catalysed by glucose-6-phosphate isomerase: M655_022870.

Reductive citrate cycle (Arnon-Buchanan cycle) (module M00173, partly present)
1) Acetyl-CoA <=> Pyruvate. Reaction R01196 or R10866.
2) Pyruvate <=> Phosphoenolpyruvate. Reaction R00199 or R00206.
3) Phosphoenolpyruvate <=> Oxaloacetate. Reaction R00345.
- Alternative to steps 2-3: Pyruvate <=> Oxaloacetate. ATP + Pyruvate + HCO3- <=> ADP + Orthophosphate + Oxaloacetate (R00344, EC 6.4.1.1). Catalysed by pyruvate carboxylase: pyc (M655_008595).
4) Oxaloacetate <=> (S)-Malate. (S)-Malate + NAD+ <=> Oxaloacetate + NADH + H+ (R00342, EC 1.1.1.37). Catalysed by malate dehydrogenase: mdh (M655_002040), mdh (M655_020625), mdh (M655_023710).
5) (S)-Malate <=> Fumarate. (S)-Malate <=> Fumarate + H2O (R01082, EC 4.2.1.2). Catalysed by fumarate hydratase, class II: fumC (M655_001600).
6) Fumarate <=> Succinate. Quinone + Succinate <=> Hydroquinone + Fumarate (R02164, EC 1.3.5.1). Catalysed by succinate dehydrogenase flavoprotein subunit: sdhA (M655_019095); succinate dehydrogenase iron-sulfur subunit: sdhB (M655_019090).
7) Succinate <=> Succinyl-CoA. ATP + Succinate + CoA <=> ADP + Orthophosphate + Succinyl-CoA (R00405, EC 6.2.1.5). Catalysed by succinyl-CoA synthetase alpha subunit: sucD (M655_011545); succinyl-CoA synthetase beta subunit: sucC (M655_011540).
8) Succinyl-CoA <=> 2-Oxoglutarate. Reaction R01197.
9) 2-Oxoglutarate <=> Isocitrate. Isocitrate + NADP+ <=> 2-Oxoglutarate + CO2 + NADPH + H+ (R00267, EC 1.1.1.42). Catalysed by isocitrate dehydrogenase: icd (M655_020630).
10) Isocitrate <=> cis-Aconitate. Isocitrate <=> cis-Aconitate + H2O (R01900, EC 4.2.1.3). Catalysed by aconitate hydratase A / 2-methylisocitrate dehydratase: acnA (M655_007980).
11) cis-Aconitate <=> Citrate. Citrate <=> cis-Aconitate + H2O (R01325, EC 4.2.1.3). Catalysed by aconitate hydratase A / 2-methylisocitrate dehydratase: acnA.
12) Citrate <=> (3S)-Citryl-CoA. Reaction R01322.
13) (3S)-Citryl-CoA <=> Oxaloacetate + Acetyl-CoA. Reaction R00354.

Further reactions
- 3-Hydroxypropionyl-CoA <=> Propenoyl-CoA. 3-Hydroxypropionyl-CoA <=> Propenoyl-CoA + H2O (R03045, EC 4.2.1.17). Catalysed by enoyl-CoA hydratase: M655_004430.
- Crotonoyl-CoA <=> (S)-3-Hydroxybutanoyl-CoA. (S)-3-Hydroxybutanoyl-CoA <=> Crotonoyl-CoA + H2O (R03026, EC 4.2.1.17). Catalysed by enoyl-CoA hydratase: M655_004430.
- Acetoacetyl-CoA <=> Acetyl-CoA. 2 Acetyl-CoA <=> CoA + Acetoacetyl-CoA (R00238, EC 2.3.1.16, 2.3.1.9). Catalysed by acetyl-CoA C-acetyltransferase: M655_002645, M655_016640, M655_019190; acetyl-CoA acyltransferase: M655_005055.
- Oxaloacetate + Acetyl-CoA <=> Citrate. Citrate + CoA <=> Acetyl-CoA + H2O + Oxaloacetate (R00351, EC 2.3.3.5). Catalysed by 2-methylcitrate synthase: citZ (M655_020635).
- Isocitrate <=> Oxalosuccinate. Isocitrate + NADP+ <=> Oxalosuccinate + NADPH + H+ (R01899, EC 1.1.1.42). Catalysed by isocitrate dehydrogenase: icd.
- Oxalosuccinate <=> 2-Oxoglutarate. Oxalosuccinate <=> 2-Oxoglutarate + CO2 (R00268, EC 1.1.1.42). Catalysed by isocitrate dehydrogenase: icd.
- 2-Oxoglutarate <=> L-Glutamate. L-Glutamate + NADP+ + H2O <=> 2-Oxoglutarate + Ammonia + NADPH + H+ (R00248, EC 1.4.1.13). Catalysed by glutamate synthase (NADPH) large chain: gltB (M655_014060).
- 3-Phospho-D-glyceroyl phosphate <=> D-Glyceraldehyde 3-phosphate. D-Glyceraldehyde 3-phosphate + Orthophosphate + NAD+ <=> 3-Phospho-D-glyceroyl phosphate + NADH + H+ (R01061, EC 1.2.1.12). Catalysed by glyceraldehyde 3-phosphate dehydrogenase (phosphorylating): gap (M655_003490).
- D-Fructose 1,6-bisphosphate <=> D-Fructose 6-phosphate. D-Fructose 1,6-bisphosphate + H2O <=> D-Fructose 6-phosphate + Orthophosphate (R00762, EC 3.1.3.11). Catalysed by fructose-1,6-bisphosphatase II: glpX (M655_002510), glpX (M655_005550).
- 5-Aminopentanoate <=> 5-Oxopentanoate. 5-Aminopentanoate + 2-Oxoglutarate <=> 5-Oxopentanoate + L-Glutamate (R02274, EC 2.6.1.48). Catalysed by 4-aminobutyrate aminotransferase / (S)-3-amino-2-methylpropionate transaminase / 5-aminovalerate transaminase: gabT (M655_001195).
- 2-Phospho-D-glycerate <=> Phosphoenolpyruvate. 2-Phospho-D-glycerate <=> Phosphoenolpyruvate + H2O (R00658, EC 4.2.1.11). Catalysed by enolase 1/2/3: eno (M655_003510).
- Phenylacetic acid <=> Phenylacetyl-CoA. ATP + Phenylacetic acid + CoA <=> AMP + Diphosphate + Phenylacetyl-CoA (R02539, EC 6.2.1.30). Catalysed by phenylacetate-CoA ligase: paaF (M655_004425).
- Phenylacetyl-CoA <=> 2-(1,2-Epoxy-1,2-dihydrophenyl)acetyl-CoA. Phenylacetyl-CoA + Oxygen + NADPH + H+ <=> 2-(1,2-Epoxy-1,2-dihydrophenyl)acetyl-CoA + H2O + NADP+ (R09838, EC 1.14.13.149). Catalysed by ring-1,2-phenylacetyl-CoA epoxidase subunit PaaA: paaA (M655_004500); ring-1,2-phenylacetyl-CoA epoxidase subunit PaaB: paaH (M655_004505); ring-1,2-phenylacetyl-CoA epoxidase subunit PaaC: paaC (M655_004510); ring-1,2-phenylacetyl-CoA epoxidase subunit PaaD: paaJ (M655_004515).
- 5-Carboxy-2-pentenoyl-CoA <=> (3S)-3-Hydroxyadipyl-CoA. 5-Carboxy-2-pentenoyl-CoA + H2O <=> (3S)-3-Hydroxyadipyl-CoA (R06942, EC 4.2.1.17). Catalysed by enoyl-CoA hydratase: M655_004430.
- 3-Oxoadipyl-CoA <=> Succinyl-CoA. Succinyl-CoA + Acetyl-CoA <=> CoA + 3-Oxoadipyl-CoA (R00829, EC 2.3.1.16). Catalysed by acetyl-CoA acyltransferase: M655_005055.
- Formate + Tetrahydrofolate <=> 10-Formyltetrahydrofolate. Tetrahydrofolate + Formate + ATP <=> ADP + Orthophosphate + 10-Formyltetrahydrofolate (R00943, EC 6.3.4.3). Catalysed by formate--tetrahydrofolate ligase: M655_001885.
- 10-Formyltetrahydrofolate <=> 5,10-Methenyltetrahydrofolate. 5,10-Methenyltetrahydrofolate + H2O <=> 10-Formyltetrahydrofolate + H+ (R01655, EC 3.5.4.9). Catalysed by methylenetetrahydrofolate dehydrogenase (NADP+) / methenyltetrahydrofolate cyclohydrolase: folD (M655_015995).
- 5,10-Methenyltetrahydrofolate <=> 5,10-Methylenetetrahydrofolate. 5,10-Methylenetetrahydrofolate + NADP+ <=> 5,10-Methenyltetrahydrofolate + NADPH (R01220, EC 1.5.1.5). Catalysed by methylenetetrahydrofolate dehydrogenase (NADP+) / methenyltetrahydrofolate cyclohydrolase: folD.
- Cadaverine <=> 5-Aminopentanal. Cadaverine + 2-Oxoglutarate <=> 5-Aminopentanal + L-Glutamate (R12214, EC 2.6.1.82). Catalysed by putrescine aminotransferase: M655_006445.
- (2R)-3-Sulfolactate <=> 3-Sulfopyruvate. (2R)-3-Sulfolactate + NAD+ <=> 3-Sulfopyruvate + NADH + H+ (R07136, EC 1.1.1.37). Catalysed by malate dehydrogenase: mdh.
- L-Aspartate <=> 4-Phospho-L-aspartate. ATP + L-Aspartate <=> ADP + 4-Phospho-L-aspartate (R00480, EC 2.7.2.4). Catalysed by aspartate kinase: dapG (M655_011910).
- 4-Phospho-L-aspartate <=> L-Aspartate 4-semialdehyde. L-Aspartate 4-semialdehyde + Orthophosphate + NADP+ <=> 4-Phospho-L-aspartate + NADPH + H+ (R02291, EC 1.2.1.11). Catalysed by aspartate-semialdehyde dehydrogenase: M655_011905.
- 2-Dehydro-3-deoxy-6-phospho-D-gluconate <=> Pyruvate + D-Glyceraldehyde 3-phosphate. 2-Dehydro-3-deoxy-6-phospho-D-gluconate <=> D-Glyceraldehyde 3-phosphate + Pyruvate (R05605, EC 4.1.2.14). Catalysed by 2-dehydro-3-deoxyphosphogluconate aldolase / (4S)-4-hydroxy-2-oxoglutarate aldolase: eda (M655_023620).
- 3-Oxopropanoate <=> Acetyl-CoA. 3-Oxopropanoate + CoA + NAD+ <=> Acetyl-CoA + CO2 + NADH + H+ (R00705, EC 1.2.1.18, 1.2.1.27). Catalysed by malonate-semialdehyde dehydrogenase (acetylating) / methylmalonate-semialdehyde dehydrogenase: M655_018030.
- 3-Oxopropanoate <=> Acetyl-CoA. 3-Oxopropanoate + CoA + NADP+ <=> Acetyl-CoA + CO2 + NADPH + H+ (R00706, EC 1.2.1.18). Catalysed by malonate-semialdehyde dehydrogenase (acetylating) / methylmalonate-semialdehyde dehydrogenase: M655_018030.
- D-Fructose 6-phosphate <=> D-Fructose 1,6-bisphosphate. ATP + D-Fructose 6-phosphate <=> ADP + D-Fructose 1,6-bisphosphate (R00756, EC 2.7.1.11). Catalysed by 6-phosphofructokinase 1: pfkA (M655_020720); ATP-dependent phosphofructokinase / diphosphate-dependent phosphofructokinase: M655_003690.
- Oxaloacetate <=> Phosphoenolpyruvate. ATP + Oxaloacetate <=> ADP + Phosphoenolpyruvate + CO2 (R00341, EC 4.1.1.49). Catalysed by phosphoenolpyruvate carboxykinase (ATP): pckA (M655_005225).
- Sulfate <=> Adenylyl sulfate. ATP + Sulfate <=> Diphosphate + Adenylyl sulfate (R00529, EC 2.7.7.4). Catalysed by sulfate adenylyltransferase: sat (M655_007725), sat (M655_019475).
- Adenylyl sulfate <=> 3'-Phosphoadenylyl sulfate. ATP + Adenylyl sulfate <=> ADP + 3'-Phosphoadenylyl sulfate (R00509, EC 2.7.1.25). Catalysed by adenylylsulfate kinase: cysC (M655_007730).
- (Z)-But-2-ene-1,2,3-tricarboxylate <=> (2S,3R)-3-Hydroxybutane-1,2,3-tricarboxylate. (2S,3R)-3-Hydroxybutane-1,2,3-tricarboxylate <=> (Z)-But-2-ene-1,2,3-tricarboxylate + H2O (R04425, EC 4.2.1.99). Catalysed by aconitate hydratase A / 2-methylisocitrate dehydratase: acnA.
- Acetaldehyde <=> Acetate. Acetaldehyde + NAD+ + H2O <=> Acetate + NADH + H+ (R00710, EC 1.2.1.3). Catalysed by aldehyde dehydrogenase (NAD+): M655_023640.
- Acetaldehyde <=> Acetate. Acetaldehyde + NADP+ + H2O <=> Acetate + NADPH + H+ (R00711, EC 1.2.1.-). Catalysed by aldehyde dehydrogenase: M655_001725.
- (S)-Malate <=> Glyoxylate. (S)-Malate + CoA <=> Acetyl-CoA + H2O + Glyoxylate (R00472, EC 2.3.3.9). Catalysed by malate synthase: aceB (M655_000520).
- Pyruvate <=> Phosphoenolpyruvate. ATP + Pyruvate <=> ADP + Phosphoenolpyruvate (R00200, EC 2.7.1.40). Catalysed by pyruvate kinase: pyk (M655_020715).
- Pyruvate <=> Acetyl-CoA. Pyruvate + CoA + NAD+ <=> Acetyl-CoA + CO2 + NADH + H+ (R00209, EC 1.2.1.104). Catalysed by pyruvate dehydrogenase E1 component subunit alpha: pdhA (M655_012320), pdhA (M655_013340); dihydrolipoyl dehydrogenase: lpdA (M655_001125), lpdA (M655_001755), lpdA (M655_012335), lpdA (M655_013355), lpdA (M655_015855).
- L-Glutamate <=> L-Glutamine. 2 L-Glutamate + NADP+ <=> L-Glutamine + 2-Oxoglutarate + NADPH + H+ (R00114, EC 1.4.1.13). Catalysed by glutamate synthase (NADPH) large chain: gltB.
- L-Glutamate <=> 2-Oxoglutarate. L-Glutamate + NAD+ + H2O <=> 2-Oxoglutarate + Ammonia + NADH + H+ (R00243, EC 1.4.1.2). Catalysed by glutamate dehydrogenase: M655_015520.
- 2-Oxoglutarate <=> Succinyl-CoA. 2-Oxoglutarate + CoA + NAD+ <=> Succinyl-CoA + CO2 + NADH + H+ (R08549, EC 1.2.1.105). Catalysed by dihydrolipoyl dehydrogenase: lpdA.
- 4-Aminobutanoate <=> Succinate semialdehyde. 4-Aminobutanoate + 2-Oxoglutarate <=> Succinate semialdehyde + L-Glutamate (R01648, EC 2.6.1.19). Catalysed by 4-aminobutyrate aminotransferase / (S)-3-amino-2-methylpropionate transaminase / 5-aminovalerate transaminase: gabT.
- 5-Aminolevulinate <=> Porphobilinogen. 2 5-Aminolevulinate <=> Porphobilinogen + 2 H2O (R00036, EC 4.2.1.24). Catalysed by porphobilinogen synthase: hemB (M655_018535).
- Porphobilinogen <=> Hydroxymethylbilane. 4 Porphobilinogen + H2O <=> Hydroxymethylbilane + 4 Ammonia (R00084, EC 2.5.1.61). Catalysed by hydroxymethylbilane synthase: hemC (M655_018545).
- Uroporphyrinogen III <=> Precorrin 2. 2 S-Adenosyl-L-methionine + Uroporphyrinogen III <=> 2 S-Adenosyl-L-homocysteine + Precorrin 2 (R03194, EC 2.1.1.107). Catalysed by uroporphyrin-III C-methyltransferase: cobA (M655_021225).
- Isocitrate <=> Glyoxylate. Isocitrate <=> Succinate + Glyoxylate (R00479, EC 4.1.3.1). Catalysed by isocitrate/methylisocitrate lyase: aceA (M655_000515).
- Glycerone phosphate <=> Methylglyoxal. Glycerone phosphate <=> Methylglyoxal + Orthophosphate (R01016, EC 4.2.3.3). Catalysed by methylglyoxal synthase: M655_015135.
- D-Fructose 6-phosphate <=> D-Fructose 1,6-bisphosphate. Diphosphate + D-Fructose 6-phosphate <=> Orthophosphate + D-Fructose 1,6-bisphosphate (R00764, EC 2.7.1.90). Catalysed by ATP-dependent phosphofructokinase / diphosphate-dependent phosphofructokinase: M655_003690.
- D-Lysine <=> 6-Amino-2-oxohexanoate. D-Lysine + 2-Oxo acid <=> 6-Amino-2-oxohexanoate + D-Amino acid (R02851, EC 2.6.1.21). Catalysed by D-alanine transaminase: dat (M655_016160).
- L-Serine <=> O-Acetyl-L-serine. L-Serine + Acetyl-CoA <=> O-Acetyl-L-serine + CoA (R00586, EC 2.3.1.30). Catalysed by serine O-acetyltransferase: cysE (M655_026995).
- Hydrogen sulfide + O-Acetyl-L-serine <=> Acetate + L-Cysteine. O-Acetyl-L-serine + Hydrogen sulfide <=> L-Cysteine + Acetate (R00897, EC 2.5.1.47). Catalysed by cysteine synthase: cysK (M655_018980), cysK (M655_027220).
- 2-Phospho-D-glycerate <=> 3-Phospho-D-glycerate (R01518, EC 5.4.2.12). Catalysed by 2,3-bisphosphoglycerate-independent phosphoglycerate mutase: M655_003505.
- alpha-D-Glucose 6-phosphate <=> beta-D-Fructose 6-phosphate (R02740, EC 5.3.1.9). Catalysed by glucose-6-phosphate isomerase: M655_022870.
- Formate <=> CO2. Formate + NAD+ <=> H+ + CO2 + NADH (R00519, EC 1.17.1.9). Catalysed by formate dehydrogenase major subunit: fdhF (M655_016740).
- D-Gluconic acid <=> 6-Phospho-D-gluconate. ATP + D-Gluconic acid <=> ADP + 6-Phospho-D-gluconate (R01737, EC 2.7.1.12). Catalysed by gluconokinase: gntK (M655_014040).
- D-Gluconic acid <=> 2-Keto-D-gluconic acid. D-Gluconic acid + FAD <=> 2-Keto-D-gluconic acid + FADH2 (R01741, EC 1.1.99.3). Catalysed by gluconate 2-dehydrogenase gamma chain: M655_002235.
- L-Aspartate 4-semialdehyde <=> (2S,4S)-4-Hydroxy-2,3,4,5-tetrahydrodipicolinate. L-Aspartate 4-semialdehyde + Pyruvate <=> (2S,4S)-4-Hydroxy-2,3,4,5-tetrahydrodipicolinate + H2O (R10147, EC 4.3.3.7). Catalysed by 4-hydroxy-tetrahydrodipicolinate synthase: dapA (M655_011915).
- 3-Oxopimeloyl-CoA <=> Glutaryl-CoA. 3-Oxopimeloyl-CoA + CoA <=> Glutaryl-CoA + Acetyl-CoA (R05586, EC 2.3.1.16). Catalysed by acetyl-CoA acyltransferase: M655_005055.
- Ammonia <=> L-Glutamine. ATP + L-Glutamate + Ammonia <=> ADP + Orthophosphate + L-Glutamine (R00253, EC 6.3.1.2). Catalysed by glutamine synthetase: glnA (M655_004845), glnA (M655_012220).
- 3'-Phosphoadenylyl sulfate <=> Adenylyl sulfate. 3'-Phosphoadenylyl sulfate + H2O <=> Adenylyl sulfate + Orthophosphate (R00508, EC 3.1.3.7). Catalysed by bifunctional oligoribonuclease and PAP phosphatase NrnA: M655_011855.
- Ethanol <=> Acetaldehyde. Ethanol + NAD+ <=> Acetaldehyde + NADH + H+ (R00754, EC 1.1.1.1). Catalysed by alcohol dehydrogenase, propanol-preferring: adhP (M655_006180).
- Butanoyl-CoA <=> Crotonoyl-CoA. Butanoyl-CoA + FAD <=> FADH2 + Crotonoyl-CoA (R01175, EC 1.3.8.1). Catalysed by butyryl-CoA dehydrogenase: M655_002450.
- 2,4,6/3,5-Pentahydroxycyclohexanone <=> 3D-3,5/4-Trihydroxycyclohexane-1,2-dione. 2,4,6/3,5-Pentahydroxycyclohexanone <=> 3D-3,5/4-Trihydroxycyclohexane-1,2-dione + H2O (R02782, EC 4.2.1.44). Catalysed by inosose dehydratase: iolE (M655_003705).
- L-Homoserine <=> O-Phospho-L-homoserine. ATP + L-Homoserine <=> ADP + O-Phospho-L-homoserine (R01771, EC 2.7.1.39). Catalysed by homoserine kinase: M655_018290.
- L-Threonine <=> Glycine. L-Threonine <=> Glycine + Acetaldehyde (R00751, EC 4.1.2.48). Catalysed by threonine aldolase: ltaE (M655_012300).
- L-Homoserine <=> L-Aspartate 4-semialdehyde. L-Homoserine + NAD+ <=> L-Aspartate 4-semialdehyde + NADH + H+ (R01773, EC 1.1.1.3). Catalysed by homoserine dehydrogenase: M655_018300.
- L-Homoserine <=> L-Aspartate 4-semialdehyde. L-Homoserine + NADP+ <=> L-Aspartate 4-semialdehyde + NADPH + H+ (R01775, EC 1.1.1.3). Catalysed by homoserine dehydrogenase: M655_018300.
- L-Homoserine <=> O-Succinyl-L-homoserine. Succinyl-CoA + L-Homoserine <=> CoA + O-Succinyl-L-homoserine (R01777, EC 2.3.1.46). Catalysed by homoserine O-succinyltransferase/O-acetyltransferase: metA (M655_023045).
- meso-2,6-Diaminoheptanedioate <=> L-Lysine. meso-2,6-Diaminoheptanedioate <=> L-Lysine + CO2 (R00451, EC 4.1.1.20). Catalysed by diaminopimelate decarboxylase: lysA (M655_015670).
- D-Allose 6-phosphate <=> D-Allulose 6-phosphate (R09030, EC 5.3.1.6). Catalysed by ribose 5-phosphate isomerase B: rpiB.
- 7-Methyl-3-oxo-6-octenoyl-CoA <=> 5-Methylhex-4-enoyl-CoA + Acetyl-CoA. 7-Methyl-3-oxo-6-octenoyl-CoA + CoA <=> 5-Methylhex-4-enoyl-CoA + Acetyl-CoA (R08091, EC 2.3.1.16). Catalysed by acetyl-CoA acyltransferase: M655_005055.
- (2E)-5-Methylhexa-2,4-dienoyl-CoA <=> 3-Hydroxy-5-methylhex-4-enoyl-CoA. (2E)-5-Methylhexa-2,4-dienoyl-CoA + H2O <=> 3-Hydroxy-5-methylhex-4-enoyl-CoA (R08093, EC 4.2.1.17). Catalysed by enoyl-CoA hydratase: M655_004430.
- 5-Methyl-3-oxo-4-hexenoyl-CoA <=> 3-Methylcrotonyl-CoA. 5-Methyl-3-oxo-4-hexenoyl-CoA + CoA <=> 3-Methylcrotonyl-CoA + Acetyl-CoA (R08095, EC 2.3.1.16). Catalysed by acetyl-CoA acyltransferase: M655_005055.
- Chloroacetaldehyde <=> Chloroacetic acid. Chloroacetaldehyde + NAD+ + H2O <=> Chloroacetic acid + NADH + H+ (R05286, EC 1.2.1.3). Catalysed by aldehyde dehydrogenase (NAD+): M655_023640.
- trans-3-Chloro-2-propene-1-ol <=> trans-3-Chloroallyl aldehyde. trans-3-Chloro-2-propene-1-ol + NAD+ <=> trans-3-Chloroallyl aldehyde + NADH + H+ (R05233, EC 1.1.1.1). Catalysed by alcohol dehydrogenase, propanol-preferring: adhP.
- trans-3-Chloroallyl aldehyde <=> trans-3-Chloroacrylic acid. trans-3-Chloroallyl aldehyde + H2O <=> trans-3-Chloroacrylic acid + 2 H+ (R05237, EC 1.2.1.3). Catalysed by aldehyde dehydrogenase (NAD+): M655_023640.
- cis-3-Chloro-2-propene-1-ol <=> cis-3-Chloroallyl aldehyde. cis-3-Chloro-2-propene-1-ol + NAD+ <=> cis-3-Chloroallyl aldehyde + NADH + H+ (R05234, EC 1.1.1.1). Catalysed by alcohol dehydrogenase, propanol-preferring: adhP.
- cis-3-Chloroallyl aldehyde <=> cis-3-Chloroacrylic acid. cis-3-Chloroallyl aldehyde + H2O <=> cis-3-Chloroacrylic acid + 2 H+ (R05238, EC 1.2.1.3). Catalysed by aldehyde dehydrogenase (NAD+): M655_023640.
- Benzoylacetyl-CoA <=> Benzoyl-CoA. Benzoylacetyl-CoA + CoA <=> Benzoyl-CoA + Acetyl-CoA (R05506, EC 2.3.1.16). Catalysed by acetyl-CoA acyltransferase: M655_005055.
- Ferulate <=> Feruloyl-CoA. Ferulate + CoA + ATP <=> Feruloyl-CoA + Products of ATP breakdown (R05744, EC 6.2.1.34). Catalysed by trans-feruloyl-CoA synthase: M655_019545.
- 1-Hydroxymethylnaphthalene <=> 1-Naphthaldehyde. 1-Hydroxymethylnaphthalene + NAD+ <=> 1-Naphthaldehyde + NADH + H+ (R06917, EC 1.1.1.1). Catalysed by alcohol dehydrogenase, propanol-preferring: adhP.
- (2-Naphthyl)methanol <=> 2-Naphthaldehyde. (2-Naphthyl)methanol + NAD+ <=> 2-Naphthaldehyde + NADH + H+ (R06927, EC 1.1.1.1). Catalysed by alcohol dehydrogenase, propanol-preferring: adhP.
- 3-Hydroxy-5-oxohexanoate <=> 3-Hydroxy-5-oxohexanoyl-CoA. 3-Hydroxy-5-oxohexanoate + Acetyl-CoA <=> 3-Hydroxy-5-oxohexanoyl-CoA + Acetate (R07832, EC 2.8.3.8). Catalysed by acetate CoA/acetoacetate CoA-transferase alpha subunit: M655_017180.
- 3,24-Dioxocholest-4-en-26-oyl-CoA <=> 3-Oxochol-4-en-24-oyl-CoA. 3,24-Dioxocholest-4-en-26-oyl-CoA + CoA <=> 3-Oxochol-4-en-24-oyl-CoA + Propanoyl-CoA (R13467, EC 2.3.1.16). Catalysed by acetyl-CoA acyltransferase: M655_005055.
- 3,22-Dioxochol-4-en-24-oyl-CoA <=> 3-Oxopregnene-20-carboxyl-CoA. 3,22-Dioxochol-4-en-24-oyl-CoA + CoA <=> 3-Oxopregnene-20-carboxyl-CoA + Acetyl-CoA (R13471, EC 2.3.1.16). Catalysed by acetyl-CoA acyltransferase: M655_005055.
- 3-[(3aS,4S,5R,7aS)-5-Hydroxy-7a-methyl-1-oxooctahydro-1H-inden-4-yl]-3-oxopropanoyl-CoA <=> (3aS,4S,5R,7aS)-5-Hydroxy-7a-methyl-1-oxooctahydro-1H-indene-4-carboxyl-CoA + Acetyl-CoA. 3-[(3aS,4S,5R,7aS)-5-Hydroxy-7a-methyl-1-oxooctahydro-1H-inden-4-yl]-3-oxopropanoyl-CoA + CoA <=> (3aS,4S,5R,7aS)-5-Hydroxy-7a-methyl-1-oxooctahydro-1H-indene-4-carboxyl-CoA + Acetyl-CoA (R13479, EC 2.3.1.16). Catalysed by acetyl-CoA acyltransferase: M655_005055.
- 9-Carboxy-6-methyl-3,7-dioxononanoyl-CoA <=> 7-Carboxy-4-methyl-5-oxoheptanoyl-CoA. 9-Carboxy-6-methyl-3,7-dioxononanoyl-CoA + CoA <=> 7-Carboxy-4-methyl-5-oxoheptanoyl-CoA + Acetyl-CoA (R13483, EC 2.3.1.16). Catalysed by acetyl-CoA acyltransferase: M655_005055.

Modules complete in this genome
- Pentose phosphate pathway, non-oxidative phase, fructose-6P => ribose-5P (M00007)
